Cardiolipin Biosynthesis CL(i-12:0/14:0/19:0/24:0) (SMP0309991)

Organism: Mus musculus
Category: Metabolite Pathway / Metabolic

Summary:
Cardiolipin (CL) is an important component of the inner mitochondrial membrane where it constitutes about 20% of the total lipid composition. It is essential for the optimal function of numerous enzymes that are involved in mitochondrial energy metabolism (Wikipedia). Cardiolipin biosynthesis occurs mainly in the mitochondria, but there also exists an alternative synthesis route for CDP-diacylglycerol that takes place in the endoplasmic reticulum. This second route may supplement this pathway. All membrane-localized enzymes are coloured dark green in the image. First, dihydroxyacetone phosphate (or glycerone phosphate) from glycolysis is used by the cytosolic enzyme glycerol-3-phosphate dehydrogenase [NAD(+)] to synthesize sn-glycerol 3-phosphate. Second, the mitochondrial outer membrane enzyme glycerol-3-phosphate acyltransferase esterifies an acyl-group to the sn-1 position of sn-glycerol 3-phosphate to form 1-acyl-sn-glycerol 3-phosphate (lysophosphatidic acid or LPA). Third, the enzyme 1-acyl-sn-glycerol-3-phosphate acyltransferase converts LPA into phosphatidic acid (PA or 1,2-diacyl-sn-glycerol 3-phosphate) by esterifying an acyl-group to the sn-2 position of the glycerol backbone. PA is then transferred to the inner mitochondrial membrane to continue cardiolipin synthesis. Fourth, magnesium-dependent phosphatidate cytidylyltransferase catalyzes the conversion of PA into CDP-diacylglycerol. Fifth, CDP-diacylglycerol--glycerol-3-phosphate 3-phosphatidyltransferase synthesizes phosphatidylglycerophosphate (PGP). Sixth, phosphatidylglycerophosphatase and protein-tyrosine phosphatase dephosphorylates PGP to form phosphatidylglycerol (PG). Last, cardiolipin synthase catalyzes the synthesis of cardiolipin by transferring a phosphatidyl group from a second CDP-diacylglycerol to PG. It requires a divalent metal cation cofactor.

Proteins:
Glycerol-3-phosphate dehydrogenase [NAD(+)], cytoplasmic (Gpd1, P13707); Glycerol-3-phosphate dehydrogenase [NAD(+)], cytoplasmic (Gpd1, Q5DTS5); 1-Acyl-sn-glycerol-3-phosphate acyltransferase epsilon (Agpat5, Q9D1E8); 1-acyl-sn-glycerol-3-phosphate acyltransferase epsilon (Agpat5, Q8CGN6); Phosphatidate cytidylyltransferase 2 (Cds2, Q99L43); Phosphatidate cytidylyltransferase 2 (Cds2, Q6NSU1); CDP-diacylglycerol--glycerol-3-phosphate 3-phosphatidyltransferase, mitochondrial (Pgs1, Q8BHF7); CDP-diacylglycerol--glycerol-3-phosphate 3-phosphatidyltransferase, mitochondrial (Pgs1, Q8R4R7); Phosphatidylglycerophosphatase and protein-tyrosine phosphatase 1 (Ptpmt1, Q66GT5); Phosphatidylglycerophosphatase and protein-tyrosine phosphatase 1 (Ptpmt1, Q9D622); Glycerol-3-phosphate acyltransferase; Cardiolipin synthase

Genes in the diagram:
Gpam, Crls1

Metabolites:
Coenzyme A; Cytidine monophosphate; Cytidine triphosphate; Dihydroxyacetone phosphate; Glycerol 3-phosphate; Hydrogen Ion; Isododecanoyl-CoA; LysoPA(i-12:0/0:0); NAD; NADH; PG(16:0/16:0); Phosphate; Pyrophosphate; Tetradecanoyl-CoA ; Water

Reactions among these elements:
1. Dihydroxyacetone phosphate + NADH => Glycerol 3-phosphate + NAD; catalysed by Glycerol-3-phosphate dehydrogenase [NAD(+)], cytoplasmic (Gpd1)
2. Isododecanoyl-CoA + Glycerol 3-phosphate => Coenzyme A + LysoPA(i-12:0/0:0); catalysed by Glycerol-3-phosphate acyltransferase

References:
PMID 3027100, PMID 3755721, PMID 3015943, PMID 1721057, PMID 16682971, PMID 16141072